One subsystem of AGORA2 Campylobacter coli 59 2, a genome-scale metabolic model of Campylobacter coli 59 2, version 2.01: 8 reactions and 10 genes.

1. Ferrochelatase, Cytosol
   Fe2+ + Protoporphyrin -> 2 H+ + Protoheme  (cytosol)
   Genes: CCO6_RS03190
   MetaNetX MNXR70157

2. glutamate-1-semialdehyde aminotransferase, EC 5.4.3.8
   L-Glutamate 1-semialdehyde <-> 5-Amino-4-oxopentanoate  (cytosol)
   Genes: CCO6_RS05500
   MetaNetX MNXR2422

3. Porphobilinogen Synthase, EC 4.2.1.24
   2 5-Amino-4-oxopentanoate -> 2 H2O + H+ + Porphobilinogen  (cytosol)
   Genes: CCO6_RS06685
   Rhea 24067; KEGG R00036; MetaNetX MNXR103095

4. Hydroxymethylbilane Synthase, EC 2.5.1.61, 4.3.1.8
   H2O + 4 Porphobilinogen -> Hydroxymethylbilane + 4 Ammonium  (cytosol)
   Genes: CCO6_RS02990
   Rhea 13188; KEGG R00084; MetaNetX MNXR100658

5. Uroporphyrinogen-Iii Synthase, EC 4.2.1.75
   Hydroxymethylbilane -> H2O + Uroporphyrinogen III  (cytosol)
   Genes: CCO6_RS08615 or (WP_002818399.1 or CCO6_RS07695 or WP_002818268.1)
   KEGG R03165; MetaNetX MNXR105139

6. Uroporphyrinogen Decarboxylase (Uroporphyrinogen Iii), EC 4.1.1.37
   4 H+ + Uroporphyrinogen III -> 4 CO2 + Coproporphyrinogen III  (cytosol)
   Genes: CCO6_RS06115
   KEGG R03197; MetaNetX MNXR105140

7. Coproporphyrinogen Oxidase (O2 Required), EC 1.3.3.3
   Coproporphyrinogen III + 2 H+ + O2 -> 2 CO2 + 2 H2O + Protoporphyrinogen IX  (cytosol)
   Genes: CCO6_RS02200
   Rhea 18260; KEGG R03220; MetaNetX MNXR96880

8. uroporphyrinogen decarboxylase (uroporphyrinogen I), EC 4.1.1.37
   UroporphyrinogenI + 4 H+ -> 4 CO2 + Coproporphyrinogen I  (cytosol)
   Genes: CCO6_RS06115
   MetaNetX MNXR5289

Genes: CCO6_RS02200, CCO6_RS03190, CCO6_RS05500, CCO6_RS02990, CCO6_RS06685, CCO6_RS08615, WP_002818399.1, CCO6_RS07695, WP_002818268.1, CCO6_RS06115

Subsystem: Heme synthesis